Pathway: Metabolic pathways - Klebsiella pneumoniae subsp. pneumoniae KPNIH30 (part 7 of 11)
KEGG pathway kpw01100
Organism: Klebsiella pneumoniae subsp. pneumoniae KPNIH30 (Prokaryotes > Bacteria > Enterobacteria > Klebsiella)
Projected from a reference pathway through KEGG orthologs, so not all of it need apply to this organism.

Further reactions:
Propanal <=> Propanoyl-CoA. Propanal + NAD+ + CoA <=> Propanoyl-CoA + NADH + H+ (R09097, EC 1.2.1.87). Catalysed by propionaldehyde dehydrogenase: KPNIH30_21525.
3-Oxo-OPC8-CoA <=> OPC6-CoA. OPC6-CoA + Acetyl-CoA <=> CoA + 3-Oxo-OPC8-CoA (R07891, EC 2.3.1.16). Catalysed by acetyl-CoA acyltransferase: fadA, fadI.
3-Oxo-OPC6-CoA <=> OPC4-CoA. OPC4-CoA + Acetyl-CoA <=> CoA + 3-Oxo-OPC6-CoA (R07895, EC 2.3.1.16). Catalysed by acetyl-CoA acyltransferase: fadA, fadI.
3-Oxo-OPC4-CoA <=> (+)-7-Isojasmonic acid CoA. (+)-7-Isojasmonic acid CoA + Acetyl-CoA <=> CoA + 3-Oxo-OPC4-CoA (R07899, EC 2.3.1.16). Catalysed by acetyl-CoA acyltransferase: fadA, fadI.
2-Oxoglutarate <=> L-Glutamate. L-Glutamate + NADP+ + H2O <=> 2-Oxoglutarate + Ammonia + NADPH + H+ (R00248, EC 1.4.1.13, 1.4.1.3, 1.4.1.4). Catalysed by glutamate dehydrogenase (NAD(P)+): KPNIH30_12430; glutamate dehydrogenase (NADP+): KPNIH30_11000; glutamate synthase (NADPH) large chain: gltB (KPNIH30_23995); glutamate synthase (NADPH) small chain: KPNIH30_24000.
trans-Anhydromevalonate 5-phosphate <=> Isopentenyl phosphate. trans-Anhydromevalonate 5-phosphate <=> Isopentenyl phosphate + CO2 (R12895, EC 4.1.1.126). Catalysed by flavin prenyltransferase: KPNIH30_19040, KPNIH30_20975.
2-Phosphoglycolate <=> Glycolate. 2-Phosphoglycolate + H2O <=> Glycolate + Orthophosphate (R01334, EC 3.1.3.18). Catalysed by phosphoglycolate phosphatase: KPNIH30_24745.
Glyoxylate + L-Glutamate <=> 2-Oxoglutarate + Glycine. Glycine + 2-Oxoglutarate <=> Glyoxylate + L-Glutamate (R00372, EC 2.6.1.-). Catalysed by 2-aminoadipate transaminase: KPNIH30_22875.
Glyoxylate <=> Glycine. L-Alanine + Glyoxylate <=> Pyruvate + Glycine (R00369, EC 2.6.1.-). Catalysed by 2-aminoadipate transaminase: KPNIH30_22875.
Hydroxypyruvate <=> D-Glycerate. D-Glycerate + NADP+ <=> Hydroxypyruvate + NADPH + H+ (R01392, EC 1.1.1.79, 1.1.1.81). Catalysed by glyoxylate/hydroxypyruvate/2-ketogluconate reductase: KPNIH30_25590; glyoxylate/hydroxypyruvate reductase: ghrA, KPNIH30_20340.
Uridine <=> alpha-D-Ribose 1-phosphate. Uridine + Orthophosphate <=> Uracil + alpha-D-Ribose 1-phosphate (R01876, EC 2.4.2.2, 2.4.2.3). Catalysed by uridine phosphorylase: KPNIH30_00940; purine/pyrimidine-nucleoside phosphorylase: KPNIH30_05545.
D-Ribulose 1-phosphate <=> Glycerone phosphate. D-Ribulose 1-phosphate <=> Glycerone phosphate + Glycolaldehyde (R12696, EC 4.1.2.17). Catalysed by L-fuculose-phosphate aldolase: KPNIH30_21265.
Xylitol <=> D-Xylulose. Xylitol + NAD+ <=> D-Xylulose + NADH + H+ (R01896, EC 1.1.1.14). Catalysed by L-iditol 2-dehydrogenase: KPNIH30_10920.
D-Xylulose <=> D-Xylulose 5-phosphate. ATP + D-Xylulose <=> ADP + D-Xylulose 5-phosphate (R01639, EC 2.7.1.17). Catalysed by xylulokinase: KPNIH30_18210, KPNIH30_25660.
Coproporphyrin III <=> Fe-coproporphyrin III. Fe-coproporphyrin III + 2 H+ <=> Coproporphyrin III + Fe2+ (R11329, EC 4.99.1.9). Catalysed by protoporphyrin/coproporphyrin ferrochelatase: KPNIH30_06175.
L-Leucine <=> 4-Methyl-2-oxopentanoate. L-Leucine + 2-Oxoglutarate <=> 4-Methyl-2-oxopentanoate + L-Glutamate (R01090, EC 2.6.1.42). Catalysed by branched-chain amino acid aminotransferase: KPNIH30_00635.
D-Fructose 6-phosphate <=> D-Mannose 6-phosphate. D-Mannose 6-phosphate <=> D-Fructose 6-phosphate (R00772, EC 5.3.1.8). Catalysed by mannose-6-phosphate isomerase: KPNIH30_12555.
Oxaloacetate <=> L-Aspartate. L-Aspartate + 2-Oxoglutarate <=> Oxaloacetate + L-Glutamate (R00355, EC 2.6.1.1). Catalysed by aspartate aminotransferase: KPNIH30_09445.
Pyruvate <=> L-Alanine. L-Alanine + 2-Oxoglutarate <=> Pyruvate + L-Glutamate (R00258, EC 2.6.1.2). Catalysed by alanine-synthesizing transaminase: KPNIH30_18930.
N-Acetyl-L-citrulline <=> L-Citrulline. N-Acetyl-L-citrulline + H2O <=> Acetate + L-Citrulline (R09107, EC 3.5.1.16). Catalysed by acetylornithine deacetylase: KPNIH30_00515.
Anthraniloyl-CoA <=> 2-Methylquinolin-4-ol. Anthraniloyl-CoA + 2 Malonyl-CoA <=> 2-Methylquinolin-4-ol + 3 CO2 + 3 CoA (R12049, EC 2.3.1.-). Catalysed by acyl carrier protein: KPNIH30_10360.
Indoleglycerol phosphate <=> Indole. Indoleglycerol phosphate <=> Indole + D-Glyceraldehyde 3-phosphate (R02340, EC 4.2.1.20). Catalysed by tryptophan synthase alpha chain: KPNIH30_11260; tryptophan synthase beta chain: KPNIH30_11265.
Acetate <=> Acetyl-CoA. ATP + Acetate + CoA <=> AMP + Diphosphate + Acetyl-CoA (R00235, EC 6.2.1.1). Catalysed by acetyl-CoA synthetase: KPNIH30_01740.
CO2 <=> Formate. CO2 + Hydrogen <=> Formate (R12754, EC 1.17.98.5). Catalysed by formate dehydrogenase (hydrogenase) / hydrogen-dependent carbon dioxide reductase: KPNIH30_01760, KPNIH30_01765, KPNIH30_15640.
5,10-Methylenetetrahydrofolate <=> 5-Methyltetrahydrofolate. 5-Methyltetrahydrofolate + NAD+ <=> 5,10-Methylenetetrahydrofolate + NADH + H+ (R07168, EC 1.5.1.54). Catalysed by methylenetetrahydrofolate reductase (NADH): metF (KPNIH30_00480).
Thiamin monophosphate <=> Thiamine. Thiamin monophosphate + H2O <=> Thiamine + Orthophosphate (R02135, EC 3.1.3.1, 3.1.3.100). Catalysed by alkaline phosphatase: KPNIH30_05505; ribosome biogenesis GTPase / thiamine phosphate phosphatase: KPNIH30_02210.
3-Ureidopropionate <=> beta-Alanine. 3-Ureidopropionate + H2O <=> beta-Alanine + CO2 + Ammonia (R00905, EC 3.5.1.6). Catalysed by beta-ureidopropionase / N-carbamoyl-L-amino-acid hydrolase: KPNIH30_09475.
(R)-3-Ureidoisobutyrate <=> (R)-3-Amino-2-methylpropanoate. (R)-3-Ureidoisobutyrate + H2O <=> (R)-3-Amino-2-methylpropanoate + CO2 + Ammonia (R04666, EC 3.5.1.6). Catalysed by beta-ureidopropionase / N-carbamoyl-L-amino-acid hydrolase: KPNIH30_09475.
L-Threonine <=> 2-Oxobutanoate. L-Threonine <=> 2-Oxobutanoate + Ammonia (R00996, EC 4.3.1.19). Catalysed by threonine dehydratase: KPNIH30_00645, KPNIH30_16750.
7,8-Dihydroneopterin 3'-triphosphate <=> 6-Pyruvoyltetrahydropterin. 7,8-Dihydroneopterin 3'-triphosphate <=> 6-Pyruvoyltetrahydropterin + Triphosphate (R04286, EC 4.2.3.12). Catalysed by 6-pyruvoyltetrahydropterin/6-carboxytetrahydropterin synthase: KPNIH30_21090.
Ammonia <=> L-Glutamine. ATP + L-Glutamate + Ammonia <=> ADP + Orthophosphate + L-Glutamine (R00253, EC 6.3.1.2). Catalysed by glutamine synthetase: glnA (KPNIH30_00155).
(2R)-3-Sulfolactate <=> 3-Sulfopyruvate. (2R)-3-Sulfolactate + NAD+ <=> 3-Sulfopyruvate + NADH + H+ (R07136, EC 1.1.1.37). Catalysed by malate dehydrogenase: KPNIH30_24050.
L-Aspartate 4-semialdehyde <=> L-2,4-Diaminobutanoate. L-Glutamate + L-Aspartate 4-semialdehyde <=> 2-Oxoglutarate + L-2,4-Diaminobutanoate (R06977, EC 2.6.1.76). Catalysed by diaminobutyrate-2-oxoglutarate transaminase: KPNIH30_14195.
O-Phospho-L-homoserine <=> L-Threonine. O-Phospho-L-homoserine + H2O <=> L-Threonine + Orthophosphate (R01466, EC 4.2.3.1). Catalysed by threonine synthase: KPNIH30_03830.
Reduced FMN <=> FMN. Reduced FMN + NAD+ <=> FMN + NADH + H+ (R05705, EC 1.5.1.36, 1.5.1.41). Catalysed by flavin reductase (NADH): hpaC (KPNIH30_03370); NAD(P)H-flavin reductase: fre (KPNIH30_01000).
Acetoacetate <=> (R)-3-Hydroxybutanoate. (R)-3-Hydroxybutanoate + NAD+ <=> Acetoacetate + NADH + H+ (R01361, EC 1.1.1.30). Catalysed by 3-hydroxybutyrate dehydrogenase: KPNIH30_15465.
1-Dephospho-KDO2-lipid A <=> 1-PEtN-KDO2-lipid A. Phosphatidylethanolamine + 1-Dephospho-KDO2-lipid A <=> Diacylglycerol + 1-PEtN-KDO2-lipid A (R12202, EC 2.7.8.43). Catalysed by lipid A ethanolaminephosphotransferase: KPNIH30_08430.
L-Serine <=> Pyruvate. L-Serine <=> Pyruvate + Ammonia (R00220, EC 4.3.1.17, 4.3.1.19). Catalysed by L-serine dehydratase: KPNIH30_16945, KPNIH30_21195; threonine dehydratase: KPNIH30_00645, KPNIH30_16750.
8-Amino-7-(carboxyamino)nonanoate <=> Dethiobiotin. 8-Amino-7-(carboxyamino)nonanoate + ATP <=> Dethiobiotin + ADP + Orthophosphate (R12934, EC 6.3.3.3). Catalysed by dethiobiotin synthetase: bioD, KPNIH30_12880.
Decaprenol phosphate + UDP-N-acetyl-D-glucosamine <=> GlcNAc-pyrophosphoryldecaprenol. UDP-N-acetyl-D-glucosamine + Decaprenol phosphate <=> UMP + GlcNAc-pyrophosphoryldecaprenol (R12075, EC 2.7.8.35). Catalysed by UDP-GlcNAc:undecaprenyl-phosphate/decaprenyl-phosphate GlcNAc-1-phosphate transferase: KPNIH30_00710.
1D-myo-Inositol 3-phosphate <=> myo-Inositol. 1D-myo-Inositol 3-phosphate + H2O <=> myo-Inositol + Orthophosphate (R01187, EC 3.1.3.25). Catalysed by myo-inositol-1(or 4)-monophosphatase: KPNIH30_01610, KPNIH30_07525, KPNIH30_19880.
Glycerone <=> Glycerone phosphate. ATP + Glycerone <=> ADP + Glycerone phosphate (R01011, EC 2.7.1.29). Catalysed by glycerone kinase: KPNIH30_23325.
6-Phospho-D-gluconate <=> 2-Dehydro-3-deoxy-6-phospho-D-gluconate. 6-Phospho-D-gluconate <=> 2-Dehydro-3-deoxy-6-phospho-D-gluconate + H2O (R02036, EC 4.2.1.12). Catalysed by phosphogluconate dehydratase: KPNIH30_17145.
(S)-Malate <=> Pyruvate + CO2. (S)-Malate + NADP+ <=> Pyruvate + CO2 + NADPH + H+ (R00216, EC 1.1.1.40). Catalysed by malate dehydrogenase (oxaloacetate-decarboxylating)(NADP+): KPNIH30_19550.
sn-Glycerol 3-phosphate <=> 1-Acyl-sn-glycerol 3-phosphate. sn-Glycerol 3-phosphate + Acyl-CoA <=> 1-Acyl-sn-glycerol 3-phosphate + CoA (R00851, EC 2.3.1.15). Catalysed by glycerol-3-phosphate O-acyltransferase: KPNIH30_01465.
1-Acyl-sn-glycerol 3-phosphate <=> Phosphatidate. Phosphatidate + CoA <=> 1-Acyl-sn-glycerol 3-phosphate + Acyl-CoA (R02241, EC 2.3.1.51). Catalysed by 1-acyl-sn-glycerol-3-phosphate acyltransferase: KPNIH30_22980.
(S)-1-Pyrroline-5-carboxylate <=> L-Proline. L-Proline + NAD+ <=> (S)-1-Pyrroline-5-carboxylate + NADH + H+ (R01248, EC 1.5.1.2). Catalysed by pyrroline-5-carboxylate reductase: KPNIH30_05515.
3-(Methylthio)propanoate <=> 3-(Methylthio)propanoyl-CoA. ATP + 3-(Methylthio)propanoate + CoA <=> AMP + Diphosphate + 3-(Methylthio)propanoyl-CoA (R10820, EC 6.2.1.44). Catalysed by 3-(methylthio)propionyl---CoA ligase: KPNIH30_10510.
1,6-Anhydro-N-acetyl-beta-muramate <=> N-Acetylmuramic acid 6-phosphate. ATP + 1,6-Anhydro-N-acetyl-beta-muramate + H2O <=> ADP + N-Acetylmuramic acid 6-phosphate (R12755, EC 2.7.1.170). Catalysed by anhydro-N-acetylmuramic acid kinase: anmK (KPNIH30_15070).
Prephenate <=> L-Arogenate. Oxaloacetate + L-Arogenate <=> L-Aspartate + Prephenate (R01731, EC 2.6.1.57). Catalysed by aromatic-amino-acid transaminase: KPNIH30_01535, KPNIH30_12175.
alpha-D-Glucose 6-phosphate <=> D-Glucose 1-phosphate. D-Glucose 1-phosphate <=> alpha-D-Glucose 6-phosphate (R00959, EC 5.4.2.2). Catalysed by phosphoglucomutase: KPNIH30_07950.
Pectin <=> Pectate. Pectin + n H2O <=> n Methanol + Pectate (R02362, EC 3.1.1.11). Catalysed by pectinesterase: KPNIH30_08340.
L-Ornithine <=> D-Ornithine (R00672, EC 5.1.1.10). Catalysed by amino-acid racemase: KPNIH30_21725.
L-Arogenate <=> L-Phenylalanine. L-Arogenate <=> L-Phenylalanine + H2O + CO2 (R00691, EC 4.2.1.51, 4.2.1.91). Catalysed by cyclohexadienyl dehydratase: KPNIH30_20355; chorismate mutase / prephenate dehydratase: pheA.
N-Acetyl-D-glucosamine <=> N-Acetyl-D-glucosamine 6-phosphate. ATP + N-Acetyl-D-glucosamine <=> ADP + N-Acetyl-D-glucosamine 6-phosphate (R01201, EC 2.7.1.59). Catalysed by N-acetylglucosamine kinase: KPNIH30_10495.
L-Ornithine <=> Putrescine. L-Ornithine <=> Putrescine + CO2 (R00670, EC 4.1.1.17). Catalysed by ornithine decarboxylase: KPNIH30_22495.
Nitrate <=> Nitrite. Nitrate + Hydroquinone <=> Nitrite + Quinone + H2O (R09497, EC 1.7.5.1). Catalysed by nitrate reductase / nitrite oxidoreductase, alpha subunit: narZ; nitrate reductase / nitrite oxidoreductase, beta subunit: narH; nitrate reductase gamma subunit: narI.
UDP-alpha-D-galactose <=> UDP-alpha-D-galactofuranose (R00505, EC 5.4.99.9). Catalysed by UDP-galactopyranose mutase: KPNIH30_17940.
Hexadecanoic acid <=> Palmitoyl-CoA. ATP + Hexadecanoic acid + CoA <=> AMP + Palmitoyl-CoA + Diphosphate (R01280, EC 6.2.1.3). Catalysed by long-chain-fatty-acid---CoA ligase: KPNIH30_16905.
Ubiquinone + NADH + H+ => Ubiquinol + NAD+. Ubiquinone + NADH + H+ + 4 H+ <=> Ubiquinol + NAD+ + 4 H+ (R11945, EC 7.1.1.2). Catalysed by NADH-quinone oxidoreductase subunit B: KPNIH30_18910; NADH-quinone oxidoreductase subunit E: KPNIH30_18900; NADH-quinone oxidoreductase subunit F: KPNIH30_18895; NADH-quinone oxidoreductase subunit G: KPNIH30_18890; NADH-quinone oxidoreductase subunit H: KPNIH30_18885; NADH-quinone oxidoreductase subunit I: KPNIH30_18880; NADH-quinone oxidoreductase subunit J: KPNIH30_18875; NADH-quinone oxidoreductase subunit K: KPNIH30_18870; NADH-quinone oxidoreductase subunit L: KPNIH30_18865; NADH-quinone oxidoreductase subunit M: KPNIH30_18860; NADH-quinone oxidoreductase subunit N: KPNIH30_18855; NADH-quinone oxidoreductase subunit C/D: KPNIH30_18905.
D-Ribose 5-phosphate <=> 5-Phospho-alpha-D-ribose 1-diphosphate. ATP + D-Ribose 5-phosphate <=> AMP + 5-Phospho-alpha-D-ribose 1-diphosphate (R01049, EC 2.7.6.1). Catalysed by ribose-phosphate pyrophosphokinase: KPNIH30_16450.
2-Oxoadipate <=> Glutaryl-CoA. 2-Oxoadipate + CoA + NAD+ <=> Glutaryl-CoA + CO2 + NADH + H+ (R01933, EC 1.2.1.-). Catalysed by dihydrolipoyl dehydrogenase: KPNIH30_04455; 2-oxoglutarate dehydrogenase E2 component (dihydrolipoamide succinyltransferase): KPNIH30_08075.
3-Dehydroshikimate <=> 3,4-Dihydroxybenzoate. 3-Dehydroshikimate <=> 3,4-Dihydroxybenzoate + H2O (R01627, EC 4.2.1.118). Catalysed by 3-dehydroshikimate dehydratase: KPNIH30_15845.
Malonyl-[acyl-carrier protein] + Hexadecanoyl-[acp] <=> 3-Oxostearoyl-[acp]. Hexadecanoyl-[acp] + Malonyl-[acyl-carrier protein] <=> 3-Oxostearoyl-[acp] + Acyl-carrier protein + CO2 (R07762, EC 2.3.1.179, 2.3.1.41). Catalysed by 3-oxoacyl-[acyl-carrier-protein] synthase I: KPNIH30_19100; 3-oxoacyl-[acyl-carrier-protein] synthase II: KPNIH30_10365, KPNIH30_14030.
3-Oxostearoyl-[acp] <=> (3R)-3-Hydroxyoctadecanoyl-[acyl-carrier protein]. 3-Oxostearoyl-[acp] + NADPH + H+ <=> (3R)-3-Hydroxyoctadecanoyl-[acyl-carrier protein] + NADP+ (R07763, EC 1.1.1.100). Catalysed by 3-oxoacyl-[acyl-carrier protein] reductase: KPNIH30_05225, KPNIH30_07475, fabG, KPNIH30_13585.
(3R)-3-Hydroxyoctadecanoyl-[acyl-carrier protein] <=> (2E)-Octadecenoyl-[acp]. (3R)-3-Hydroxyoctadecanoyl-[acyl-carrier protein] <=> (2E)-Octadecenoyl-[acp] + H2O (R07764, EC 2.3.1.-, 4.2.1.-). Catalysed by 3-hydroxyacyl-[acyl-carrier-protein] dehydratase: KPNIH30_04865.
(2E)-Octadecenoyl-[acp] <=> Octadecanoyl-[acyl-carrier protein]. (2E)-Octadecenoyl-[acp] + NADH + H+ <=> Octadecanoyl-[acyl-carrier protein] + NAD+ (R07765, EC 1.3.1.9). Catalysed by enoyl-[acyl-carrier protein] reductase I: KPNIH30_11430.
Octanoic acid <=> [Lipoyl-carrier protein E2]-N6-octanoyl-L-lysine. ATP + Octanoic acid + Lipoyl-carrier protein E2 <=> [Lipoyl-carrier protein E2]-N6-octanoyl-L-lysine + AMP + Diphosphate (R12429, EC 6.3.1.20). Catalysed by lipoate---protein ligase: lplA (KPNIH30_03730).
Retinol <=> Retinal. Retinol + NAD+ <=> Retinal + NADH + H+ (R02124, EC 1.1.1.1). Catalysed by alcohol dehydrogenase: KPNIH30_00310; S-(hydroxymethyl)glutathione dehydrogenase / alcohol dehydrogenase: KPNIH30_14940; alcohol dehydrogenase, propanol-preferring: adhP (KPNIH30_14425).
CoA <=> Acyl-carrier protein. CoA + Apo-[acyl-carrier protein] <=> Adenosine 3',5'-bisphosphate + Acyl-carrier protein (R01625, EC 2.7.8.7). Catalysed by holo-[acyl-carrier protein] synthase: acpS (KPNIH30_20000); enterobactin synthetase component D / holo-[acyl-carrier protein] synthase: KPNIH30_07380.
Acyl-carrier protein <=> Pantetheine 4'-phosphate. Acyl-carrier protein + H2O <=> Pantetheine 4'-phosphate + Apo-[acyl-carrier protein] (R01623, EC 3.1.4.14). Catalysed by acyl carrier protein phosphodiesterase: KPNIH30_05650.
Pantetheine 4'-phosphate <=> Dephospho-CoA. Dephospho-CoA + H2O <=> Pantetheine 4'-phosphate + AMP (R03036, EC 3.6.1.9). Catalysed by nucleoside triphosphate diphosphatase: mazG (KPNIH30_21120).
Acetoacetyl-CoA <=> Acetoacetate. Succinyl-CoA + Acetoacetate <=> Succinate + Acetoacetyl-CoA (R00410, EC 2.8.3.5). Catalysed by 3-oxoacid CoA-transferase subunit A: KPNIH30_15440; 3-oxoacid CoA-transferase subunit B: KPNIH30_15445.
Acetoacetyl-CoA <=> (S)-3-Hydroxybutanoyl-CoA. (S)-3-Hydroxybutanoyl-CoA + NADP+ <=> Acetoacetyl-CoA + NADPH + H+ (R01976, EC 1.1.1.157). Catalysed by 3-hydroxybutyryl-CoA dehydrogenase: KPNIH30_12350, KPNIH30_15455.
(S)-3-Hydroxybutanoyl-CoA <=> (R)-3-Hydroxybutanoyl-CoA (R03276, EC 5.1.2.3). Catalysed by 3-hydroxyacyl-CoA dehydrogenase / enoyl-CoA hydratase / 3-hydroxybutyryl-CoA epimerase: fadJ; 3-hydroxyacyl-CoA dehydrogenase / enoyl-CoA hydratase / 3-hydroxybutyryl-CoA epimerase / enoyl-CoA isomerase: fadB.
3-Oxopropanoate <=> beta-Alanine. beta-Alanine + 2-Oxoglutarate <=> 3-Oxopropanoate + L-Glutamate (R00908, EC 2.6.1.19, 2.6.1.55). Catalysed by 4-aminobutyrate aminotransferase: KPNIH30_25110; 4-aminobutyrate aminotransferase / (S)-3-amino-2-methylpropionate transaminase / 5-aminovalerate transaminase: KPNIH30_05180; taurine---2-oxoglutarate transaminase: KPNIH30_07245.
Propanoyl-CoA <=> Propanoyl phosphate. Propanoyl-CoA + Orthophosphate <=> Propanoyl phosphate + CoA (R00921, EC 2.3.1.222, 2.3.1.8). Catalysed by phosphate acetyltransferase: KPNIH30_18965; phosphate propanoyltransferase: KPNIH30_21505.
Propanoyl-CoA <=> 2-Methylacetoacetyl-CoA. Propanoyl-CoA + Acetyl-CoA <=> CoA + 2-Methylacetoacetyl-CoA (R00927, EC 2.3.1.16). Catalysed by acetyl-CoA acyltransferase: fadA, fadI.
2,5-Dichloro-4-oxohex-2-enedioate <=> 2,5-Dichloro-carboxymethylenebut-2-en-4-olide. 2,5-Dichloro-carboxymethylenebut-2-en-4-olide + H2O <=> 2,5-Dichloro-4-oxohex-2-enedioate (R06835, EC 3.1.1.45). Catalysed by carboxymethylenebutenolidase: KPNIH30_00935, KPNIH30_22905.
Fumarate <=> L-Aspartate. L-Aspartate <=> Fumarate + Ammonia (R00490, EC 4.3.1.1). Catalysed by aspartate ammonia-lyase: aspA (KPNIH30_02040).
L-Glutamate <=> L-Glutamine. L-Glutamine + H2O <=> L-Glutamate + Ammonia (R00256, EC 3.5.1.2, 6.3.5.5). Catalysed by glutaminase: KPNIH30_13265; carbamoyl-phosphate synthase large subunit: carB; carbamoyl-phosphate synthase small subunit: KPNIH30_04025.
2-Oxoglutaramate <=> 2-Oxoglutarate. 2-Oxoglutaramate + H2O <=> 2-Oxoglutarate + Ammonia (R00269, EC 3.5.1.3). Catalysed by omega-amidase: KPNIH30_05070.
L-Glutamate <=> D-Glutamate (R00260, EC 5.1.1.3). Catalysed by glutamate racemase: KPNIH30_00565.
2-Oxoglutarate <=> L-Glutamate. 2 L-Glutamate + NADP+ <=> L-Glutamine + 2-Oxoglutarate + NADPH + H+ (R00114, EC 1.4.1.13). Catalysed by glutamate synthase (NADPH) large chain: gltB; glutamate synthase (NADPH) small chain: KPNIH30_24000.
L-Glutamate <=> (S)-1-Pyrroline-5-carboxylate. (S)-1-Pyrroline-5-carboxylate + NAD+ + 2 H2O <=> L-Glutamate + NADH + H+ (R00707, EC 1.2.1.88). Catalysed by RHH-type transcriptional regulator, proline utilization regulon repressor / proline dehydrogenase / delta 1-pyrroline-5-carboxylate dehydrogenase: putA.
2-Oxoglutarate <=> L-Glutamate. L-Glutamate + NAD+ + H2O <=> 2-Oxoglutarate + Ammonia + NADH + H+ (R00243, EC 1.4.1.3). Catalysed by glutamate dehydrogenase (NAD(P)+): KPNIH30_12430.
2-Hydroxy-3-oxopropanoate <=> 2-Dehydro-3-deoxy-D-glucarate. 2-Hydroxy-3-oxopropanoate + Pyruvate <=> 2-Dehydro-3-deoxy-D-glucarate (R03277, EC 4.1.2.20). Catalysed by 2-dehydro-3-deoxyglucarate aldolase: KPNIH30_23540.
Glyoxylate <=> Glycolate. Glycolate + NADP+ <=> Glyoxylate + NADPH + H+ (R00465, EC 1.1.1.79). Catalysed by glyoxylate/hydroxypyruvate/2-ketogluconate reductase: KPNIH30_25590; glyoxylate/hydroxypyruvate reductase: ghrA, KPNIH30_20340.
(4R)-4-Hydroxy-2-oxoglutarate <=> L-erythro-4-Hydroxyglutamate. L-erythro-4-Hydroxyglutamate + 2-Oxoglutarate <=> (4R)-4-Hydroxy-2-oxoglutarate + L-Glutamate (R05052, EC 2.6.1.1). Catalysed by aspartate aminotransferase: KPNIH30_09445.
L-erythro-4-Hydroxyglutamate <=> L-1-Pyrroline-3-hydroxy-5-carboxylate. L-1-Pyrroline-3-hydroxy-5-carboxylate + NAD+ + 2 H2O <=> L-erythro-4-Hydroxyglutamate + NADH + H+ (R04444, EC 1.2.1.88). Catalysed by RHH-type transcriptional regulator, proline utilization regulon repressor / proline dehydrogenase / delta 1-pyrroline-5-carboxylate dehydrogenase: putA.
L-erythro-4-Hydroxyglutamate <=> L-1-Pyrroline-3-hydroxy-5-carboxylate. L-1-Pyrroline-3-hydroxy-5-carboxylate + NADP+ + 2 H2O <=> L-erythro-4-Hydroxyglutamate + NADPH + H+ (R04445, EC 1.2.1.88). Catalysed by RHH-type transcriptional regulator, proline utilization regulon repressor / proline dehydrogenase / delta 1-pyrroline-5-carboxylate dehydrogenase: putA.
L-erythro-4-Hydroxyglutamate <=> L-4-Hydroxyglutamate semialdehyde. L-erythro-4-Hydroxyglutamate + NADH + H+ <=> L-4-Hydroxyglutamate semialdehyde + NAD+ + H2O (R05051, EC 1.2.1.88). Catalysed by RHH-type transcriptional regulator, proline utilization regulon repressor / proline dehydrogenase / delta 1-pyrroline-5-carboxylate dehydrogenase: putA.
Glycolaldehyde <=> Glycolate. Glycolaldehyde + NAD+ + H2O <=> Glycolate + NADH + H+ (R01333, EC 1.2.1.21). Catalysed by lactaldehyde dehydrogenase / glycolaldehyde dehydrogenase: KPNIH30_12485.
Pyridoxine <=> Pyridoxine phosphate. ATP + Pyridoxine <=> ADP + Pyridoxine phosphate (R01909, EC 2.7.1.35). Catalysed by pyridoxine kinase: KPNIH30_15050, pdxK (KPNIH30_19385).
Pyridoxine <=> Pyridoxine phosphate. Pyridoxine + Orthophosphate <=> Pyridoxine phosphate + H2O (R01911, EC 3.1.3.74). Catalysed by sugar-phosphatase / pyridoxal phosphatase: KPNIH30_00915.
Glycine <=> L-2-Amino-3-oxobutanoic acid. Acetyl-CoA + Glycine <=> CoA + L-2-Amino-3-oxobutanoic acid (R00371, EC 2.3.1.29). Catalysed by glycine C-acetyltransferase: KPNIH30_25830.
Glycine <=> L-Threonine. L-Threonine <=> Glycine + Acetaldehyde (R00751, EC 4.1.2.48). Catalysed by threonine aldolase: KPNIH30_09175.
L-Threonine <=> L-2-Amino-3-oxobutanoic acid. L-Threonine + NAD+ <=> L-2-Amino-3-oxobutanoic acid + NADH + H+ (R01465, EC 1.1.1.103). Catalysed by threonine 3-dehydrogenase: tdh (KPNIH30_25825).
Ammonia <=> Hydroxylamine. Ammonia + NAD+ + H2O <=> Hydroxylamine + NADH + H+ (R00143, EC 1.7.99.1). Catalysed by hydroxylamine reductase: KPNIH30_09195.
Carbamoyl phosphate + Oxamate <=> Oxalureate. Carbamoyl phosphate + Oxamate <=> Orthophosphate + Oxalureate (R02937, EC 2.1.3.5). Catalysed by oxamate carbamoyltransferase: KPNIH30_13990.
Pyruvate <=> (S)-Lactate. (S)-Lactate + 2 Ferricytochrome c <=> Pyruvate + 2 Ferrocytochrome c + 2 H+ (R00196, EC 1.1.2.3). Catalysed by L-lactate dehydrogenase (cytochrome): KPNIH30_15935, lldD (KPNIH30_25770).
Acetate <=> Acetyl adenylate. ATP + Acetate <=> Diphosphate + Acetyl adenylate (R00316, EC 6.2.1.1). Catalysed by acetyl-CoA synthetase: KPNIH30_01740.
Acetyl adenylate <=> Acetyl-CoA. Acetyl adenylate + CoA <=> AMP + Acetyl-CoA (R00236, EC 6.2.1.1). Catalysed by acetyl-CoA synthetase: KPNIH30_01740.
Acetaldehyde <=> Acetate. Acetaldehyde + NADP+ + H2O <=> Acetate + NADPH + H+ (R00711, EC 1.2.1.-). Catalysed by aldehyde dehydrogenase: KPNIH30_20405.
Acetaldehyde <=> Phosphonoacetaldehyde. Phosphonoacetaldehyde + H2O <=> Acetaldehyde + Orthophosphate (R00747, EC 3.11.1.1). Catalysed by phosphonoacetaldehyde hydrolase: KPNIH30_26380.
Methylphosphonate <=> alpha-D-Ribose 1-methylphosphonate 5-triphosphate. ATP + Methylphosphonate <=> alpha-D-Ribose 1-methylphosphonate 5-triphosphate + Adenine (R10185, EC 2.7.8.37). Catalysed by alpha-D-ribose 1-methylphosphonate 5-triphosphate synthase subunit PhnL: KPNIH30_01835; alpha-D-ribose 1-methylphosphonate 5-triphosphate synthase subunit PhnI: KPNIH30_01850; alpha-D-ribose 1-methylphosphonate 5-triphosphate synthase subunit PhnH: phnH (KPNIH30_01855); alpha-D-ribose 1-methylphosphonate 5-triphosphate synthase subunit PhnG: KPNIH30_01860.
alpha-D-Ribose 1-methylphosphonate 5-triphosphate <=> alpha-D-Ribose 1-methylphosphonate 5-phosphate. alpha-D-Ribose 1-methylphosphonate 5-triphosphate + H2O <=> alpha-D-Ribose 1-methylphosphonate 5-phosphate + Diphosphate (R10186, EC 3.6.1.63). Catalysed by alpha-D-ribose 1-methylphosphonate 5-triphosphate diphosphatase: KPNIH30_01830.
alpha-D-Ribose 1-methylphosphonate 5-phosphate <=> alpha-D-Ribose 1,2-cyclic phosphate 5-phosphate. alpha-D-Ribose 1-methylphosphonate 5-phosphate + S-Adenosyl-L-methionine + Reduced acceptor <=> alpha-D-Ribose 1,2-cyclic phosphate 5-phosphate + Methane + L-Methionine + 5'-Deoxyadenosine + Acceptor (R10204, EC 4.7.1.1). Catalysed by alpha-D-ribose 1-methylphosphonate 5-phosphate C-P lyase: KPNIH30_01845.
alpha-D-Ribose 1,2-cyclic phosphate 5-phosphate <=> D-Ribose 1,5-bisphosphate. alpha-D-Ribose 1,2-cyclic phosphate 5-phosphate + H2O <=> D-Ribose 1,5-bisphosphate (R10205, EC 3.1.4.55). Catalysed by phosphoribosyl 1,2-cyclic phosphate phosphodiesterase: phnP (KPNIH30_01820).
D-Ribose 1,5-bisphosphate <=> 5-Phospho-alpha-D-ribose 1-diphosphate. D-Ribose 1,5-bisphosphate + ATP <=> 5-Phospho-alpha-D-ribose 1-diphosphate + ADP (R06836, EC 2.7.4.23). Catalysed by ribose 1,5-bisphosphokinase: KPNIH30_01825.
(S)-Lactate <=> Lactoyl-CoA. Lactoyl-CoA + Propanoate <=> (S)-Lactate + Propanoyl-CoA (R01449, EC 2.8.3.1). Catalysed by propionate CoA-transferase: KPNIH30_13590.
Methylglyoxal <=> Pyruvate. Methylglyoxal + NAD+ + H2O <=> Pyruvate + NADH + H+ (R00203, EC 1.2.1.22). Catalysed by lactaldehyde dehydrogenase / glycolaldehyde dehydrogenase: KPNIH30_12485.
Acetyl phosphate <=> Acetate. Acetyl phosphate + H2O <=> Acetate + Orthophosphate (R00317, EC 3.6.1.7). Catalysed by acylphosphatase: KPNIH30_09645.
Pyruvate <=> Acetyl-CoA. Acetyl-CoA + Formate <=> CoA + Pyruvate (R00212, EC 2.3.1.54). Catalysed by formate C-acetyltransferase: KPNIH30_09325, KPNIH30_16735.
Pyruvate <=> (S)-Lactate. (S)-Lactate + NAD+ <=> Pyruvate + NADH + H+ (R00703, EC 1.1.1.27). Catalysed by L-lactate dehydrogenase: ldh (KPNIH30_13245).
Pyruvate <=> (R)-Lactate. (R)-Lactate + NAD+ <=> Pyruvate + NADH + H+ (R00704, EC 1.1.1.28). Catalysed by D-lactate dehydrogenase (quinone): KPNIH30_18355; D-lactate dehydrogenase: KPNIH30_12260.
Pyruvate <=> L-Cysteine. L-Cysteine + H2O <=> Hydrogen sulfide + Pyruvate + Ammonia (R00782, EC 4.4.1.1, 4.4.1.13, 4.4.1.28). Catalysed by cystathionine gamma-lyase: KPNIH30_22850; cysteine-S-conjugate beta-lyase: KPNIH30_22940; cysteine-S-conjugate beta-lyase: KPNIH30_12535; L-cysteine desulfidase: KPNIH30_05925.
L-Cystine <=> Thiocysteine. L-Cystine + H2O <=> Pyruvate + Ammonia + Thiocysteine (R02408, EC 4.4.1.1, 4.4.1.13). Catalysed by cystathionine gamma-lyase: KPNIH30_22850; cysteine-S-conjugate beta-lyase: KPNIH30_22940; cysteine-S-conjugate beta-lyase: KPNIH30_12535.
L-Cysteate <=> 3-Sulfopyruvate. L-Cysteate + 2-Oxoglutarate <=> 3-Sulfopyruvate + L-Glutamate (R02433, EC 2.6.1.1). Catalysed by aspartate aminotransferase: KPNIH30_09445.
D-Alanine <=> D-Alanyl-D-alanine. ATP + 2 D-Alanine <=> ADP + Orthophosphate + D-Alanyl-D-alanine (R01150, EC 6.3.2.4). Catalysed by D-alanine-D-alanine ligase: ddl (KPNIH30_04325), KPNIH30_05485.
Pyruvate <=> Mercaptopyruvate. Mercaptopyruvate + Thioredoxin <=> Hydrogen sulfide + Pyruvate + Thioredoxin disulfide (R03105, EC 2.8.1.2). Catalysed by thiosulfate/3-mercaptopyruvate sulfurtransferase: sseA (KPNIH30_19815).
L-Cysteine <=> D-Cysteine (R00903, EC 5.1.1.10). Catalysed by amino-acid racemase: KPNIH30_21725.
D-Cysteine <=> Pyruvate. D-Cysteine + H2O <=> Hydrogen sulfide + Ammonia + Pyruvate (R01874, EC 4.4.1.15). Catalysed by D-cysteine desulfhydrase: KPNIH30_17415.
Pyruvate <=> Acetate. Pyruvate + Ubiquinone + H2O <=> Acetate + Ubiquinol + CO2 (R03145, EC 1.2.5.1). Catalysed by pyruvate dehydrogenase (quinone): KPNIH30_09180.
3-Sulfinylpyruvate <=> 3-Sulfino-L-alanine. 3-Sulfino-L-alanine + 2-Oxoglutarate <=> 3-Sulfinylpyruvate + L-Glutamate (R02619, EC 2.6.1.1). Catalysed by aspartate aminotransferase: KPNIH30_09445.
L-Cysteine + [Enzyme]-cysteine <=> [Enzyme]-S-sulfanylcysteine. [Enzyme]-cysteine + L-Cysteine <=> [Enzyme]-S-sulfanylcysteine + L-Alanine (R07460, EC 2.8.1.7). Catalysed by cysteine desulfurase: KPNIH30_19865.
Taurine <=> Sulfoacetaldehyde. Taurine + 2-Oxoglutarate <=> Sulfoacetaldehyde + L-Glutamate (R01684, EC 2.6.1.55). Catalysed by taurine---2-oxoglutarate transaminase: KPNIH30_07245.
